Glycerophospholipid metabolism in Salmonella enterica subsp enterica serovar Heidelberg str 41565 (part 1 of 2)
Subsystem of AGORA2 Salmonella enterica subsp enterica serovar Heidelberg str 41565, a genome-scale metabolic model of Salmonella enterica subsp enterica serovar Heidelberg str 41565, version 2.01. It holds 202 reactions and 61 genes.

1. CDPcholine:1-alkenyl-2-acylglycerol cholinephosphotransferase (AAGCPT)
   1-Alkenyl-2-acylglycerol + CDPcholine ⇌ Choline plasmalogen + CMP + H+  (cytosol)
   Genes: WP_000039997.1

2. Acetyl-CoA:1-alkyl-sn-glycero-3-phosphate 2-O-acetyltransferase (AGPAT)
   1-alkyl-sn-glycerol 3-phosphate(1-) + Acetyl-CoA + H+ ⇌ 2-Acetyl-1-alkyl-sn-glycero-3-phosphate + CoA  (cytosol)
   Genes: WP_001263889.1 or SEEH1565_RS32250

3. 14-methyl-hexa-decanoyl-ACP[acyl-carrier-protein] transferase (AIHPDCOATA), EC 2.3.1.180
   14-methyl-hexa-decanoyl-ACP + CoA ⇌ acyl carrier protein + fa12coa,Anteiso-C17:0 CoA Anteisoheptadecanoyl-CoA  (cytosol)
   Genes: SEEH1565_RS39280

4. 2-methylbutanoyl-CoA[acyl-carrier-protein] transferase (2MBCOATA), EC 2.3.1.180
   2-methylbutanoyl-CoA(4-) + acyl carrier protein ⇌ 2-methylbutanoyl-ACP,2-methylbutyryl-ACP + CoA  (cytosol)
   Genes: SEEH1565_RS39280

5. 12-methyl-tetra-decanoyl-ACP[acyl-carrier-protein] transferase (AIPDCOATA), EC 2.3.1.180
   12-methyl-tetra-decanoyl-ACP + CoA ⇌ acyl carrier protein + fa4coa,Anteiso-C15:0 CoA Anteisopentadecanoyl-CoA  (cytosol)
   Genes: SEEH1565_RS39280

6. 2-methylpropionyl-CoA[acyl-carrier-protein] transferase (IBCOATA), EC 2.3.1.180
   acyl carrier protein + isobutyryl-CoA(4-) ⇌ 2-methylpropionyl-ACP,isobutyryl-ACP + CoA  (cytosol)
   Genes: SEEH1565_RS39280

7. 14-methyl-pentadecanoyl-ACP[acyl-carrier-protein] transferase (IHDCOATA), EC 2.3.1.180
   14-methyl-pentadecanoyl-ACP + CoA ⇌ acyl carrier protein + fa6coa,Iso-C16:0 CoA Isohexadecanoyl-CoA  (cytosol)
   Genes: SEEH1565_RS39280

8. 15-methyl-hexa-decanoyl-ACP[acyl-carrier-protein] transferase (IHPDCOATA), EC 2.3.1.180
   15-methyl-hexa-decanoyl-ACP + CoA ⇌ acyl carrier protein + fa11coa, Iso-C17:0 CoA Isoheptadecanoyl-CoA  (cytosol)
   Genes: SEEH1565_RS39280

9. 13-methyl-tetra-decanoyl-ACP[acyl-carrier-protein] transferase (IPDCOATA), EC 2.3.1.180
   13-methyl-tetra-decanoyl-ACP + CoA ⇌ acyl carrier protein + fa3coa,Iso-C15:0 CoA Isopentadecanoyl-CoA  (cytosol)
   Genes: SEEH1565_RS39280

10. 12-methyl-tridecanoyl-ACP[acyl-carrier-protein] transferase (ITDCOATA), EC 2.3.1.180
   12-methyl-tridecanoyl-ACP + CoA ⇌ acyl carrier protein + fa1coa,Iso-C14:0 CoA Isotetradecanoyl-CoA  (cytosol)
   Genes: SEEH1565_RS39280

11. 3-methylbutanoyl-CoA[acyl-carrier-protein] transferase (IVCOATA), EC 2.3.1.180
   acyl carrier protein + Isovaleryl-CoA ⇌ 3-methylbutanoyl-ACP,isovaleryl-ACP + CoA  (cytosol)
   Genes: SEEH1565_RS39280

12. hexadecanoyl-ACP[acyl-carrier-protein] transferase (PMTCOATA), EC 2.3.1.180
   CoA + Palmitoyl-ACP (n-C16:0ACP) ⇌ acyl carrier protein + Palmitoyl-CoA (n-C16:0CoA)  (cytosol)
   Genes: SEEH1565_RS39280

13. stearyl-ACP[acyl-carrier-protein] transferase (STCOATA), EC 2.3.1.180
   CoA + Octadecanoyl-ACP (n-C18:0ACP) ⇌ acyl carrier protein + Stearoyl-CoA (n-C18:0CoA)  (cytosol)
   Genes: SEEH1565_RS39280

14. tetradecanoyl-ACP[acyl-carrier-protein] transferase (TDCOATA), EC 2.3.1.180
   CoA + Myristoyl-ACP (n-C14:0ACP) ⇌ acyl carrier protein + Tetradecanoyl-CoA (n-C14:0CoA)  (cytosol)
   Genes: SEEH1565_RS39280

15. myristoyl-1-acylglycerol-3-phosphate O-acyltransferase (ACOAAGPAT140), EC 2.3.1.51
   1-tetradecanoyl-sn-glycerol 3-phosphate + Tetradecanoyl-CoA (n-C14:0CoA) → CoA + 1,2-ditetradecanoyl-sn-glycerol 3-phosphate  (cytosol)
   Genes: SEEH1565_RS37865

16. CDP-diacylglycerol synthetase (n-C14:0) (DASYN140), EC 2.7.7.41
   CTP + H+ + 1,2-ditetradecanoyl-sn-glycerol 3-phosphate → CDP-1,2-ditetradecanoylglycerol + Diphosphate  (cytosol)
   Genes: SEEH1565_RS36530 or WP_000922422.1

17. CDP-Diacylglycerol pyrophostatase (n-C14:0) (CDAPPA140), EC 3.6.1.26
   CDP-1,2-ditetradecanoylglycerol + H2O → CMP + 2 H+ + 1,2-ditetradecanoyl-sn-glycerol 3-phosphate  (cytosol)
   Genes: SEEH1565_RS40095

18. Phosphatidylglycerol synthase (n-C14:0) (PGSA140), EC 2.7.8.5
   CDP-1,2-ditetradecanoylglycerol + Glycerol 3-phosphate → CMP + H+ + Phosphatidylglycerophosphate (ditetradecanoyl, n-C14:0)  (cytosol)
   Genes: WP_001160192.1 or SEEH1565_RS31175

19. phosphatidylglycerol phosphate phosphatase (n-C14:0) (PGPP140), EC 3.1.3.27
   H2O + Phosphatidylglycerophosphate (ditetradecanoyl, n-C14:0) → Phosphatidylglycerol (ditetradecanoyl, n-C14:0) + phosphate  (cytosol)
   Genes: (WP_000154063.1 or SEEH1565_RS41070) or (SEEH1565_RS36960 or WP_000948651.1)

20. myristoyl-cardiolipin synthase (CLPNS140), EC 2.7.8.-
   2 Phosphatidylglycerol (ditetradecanoyl, n-C14:0) ⇌ cardiolipin (tetratetradecanoyl, n-C14:0) + Glycerol  (cytosol)
   Genes: SEEH1565_RS31970 or SEEH1565_RS37095

21. palmitoyl-cardiolipin synthase (CLPNS160), EC 2.7.8.-
   2 Phosphatidylglycerol (dihexadecanoyl, n-C16:0) ⇌ cardiolipin (tetrahexadecanoyl, n-C16:0) + Glycerol  (cytosol)
   Genes: SEEH1565_RS37095 or SEEH1565_RS31970

22. stearoyl-cardiolipin synthase (CLPNS180), EC 2.7.8.-
   2 Phosphatidylglycerol (dioctadecanoyl, n-C18:0) ⇌ cardiolipin (tetraoctadecanoyl, n-C18:0) + Glycerol  (cytosol)
   Genes: SEEH1565_RS31970 or SEEH1565_RS37095

23. anteisopentadecanoyl-cardiolipin synthase (CLPNSAI15), EC 2.7.8.-
   2 Phosphatidylglycerol (12-methyl-tetradecanoyl, anteiso-C15) ⇌ cardiolipin (12-methyl-tetradecanoyl, anteiso-C15) + Glycerol  (cytosol)
   Genes: SEEH1565_RS31970 or SEEH1565_RS37095

24. anteisoheptadecanoyl-cardiolipin synthase (CLPNSAI17), EC 2.7.8.-
   2 Phosphatidylglycerol (14-methyl-hexadecanoyl, anteiso-C17) ⇌ cardiolipin (14-methyl-hexadecanoyl, anteiso-C17) + Glycerol  (cytosol)
   Genes: SEEH1565_RS31970 or SEEH1565_RS37095

25. isotetradecanoyl-cardiolipin synthase (CLPNSI14), EC 2.7.8.-
   2 Phosphatidylglycerol (12-methyltridecanoyl, iso-C14) ⇌ cardiolipin (12-methyl-tridecanoyl, iso-C14) + Glycerol  (cytosol)
   Genes: SEEH1565_RS37095 or SEEH1565_RS31970

26. isopentadecanoyl-cardiolipin synthase (CLPNSI15), EC 2.7.8.-
   2 Phosphatidylglycerol (13-methyltetradecanoyl, iso-C15) ⇌ cardiolipin (13-methyl-tetradecanoyl, iso-C15) + Glycerol  (cytosol)
   Genes: SEEH1565_RS31970 or SEEH1565_RS37095

27. isohexadecanoyl-cardiolipin synthase (CLPNSI16), EC 2.7.8.-
   2 Phosphatidylglycerol (14-methylpentadecanoyl, iso-C16) ⇌ cardiolipin (14-methyl-pentadecanoyl, iso-C16) + Glycerol  (cytosol)
   Genes: SEEH1565_RS31970 or SEEH1565_RS37095

28. isoheptadecanoyl-cardiolipin synthase (CLPNSI17), EC 2.7.8.-
   2 Phosphatidylglycerol (15-methyl-hexadecanoyl, iso-C17) ⇌ cardiolipin (15-methyl-hexadecanoyl, iso-C17) + Glycerol  (cytosol)
   Genes: SEEH1565_RS37095 or SEEH1565_RS31970

29. Glycerol dehydrogenase (GLYCDx), EC 1.1.1.6
   Glycerol + NAD+ → glycerone + H+ + NADH  (cytosol)
   Genes: (WP_000258838.1 or SEEH1565_RS26805 or SEEH1565_RS42635 or SEEH1565_RS29200 or WP_000374041.1) or (SEEH1565_RS42635 or SEEH1565_RS26805 or WP_000258838.1 or WP_000374041.1 or SEEH1565_RS29200)

30. Glycerol Kinase (GLYK), EC 2.7.1.30
   ATP + Glycerol → ADP + Glycerol 3-phosphate + H+  (cytosol)
   Genes: SEEH1565_RS39990 or WP_031223025.1

31. glycerol-3-phosphate acyltransferase (C12:0) (G3PAT120), EC 2.3.1.15
   Dodecanoyl-ACP (n-C12:0ACP) + Glycerol 3-phosphate → 1-acyl-sn-glycerol 3-phosphate(2-) + acyl carrier protein  (cytosol)
   Genes: (WP_001272784.1 or SEEH1565_RS35600) or (SEEH1565_RS39270 and SEEH1565_RS38035)

32. 1-tetradecanoyl-sn-glycerol 3-phosphate O-acyltransferase (n-C12:0) (AGPAT120), EC 2.3.1.51
   1-acyl-sn-glycerol 3-phosphate(2-) + Dodecanoyl-ACP (n-C12:0ACP) → acyl carrier protein + 1,2-didodecanoyl-sn-glycerol 3-phosphate  (cytosol)
   Genes: SEEH1565_RS37865

33. CDP-diacylglycerol synthetase (n-C12:0) (DASYN120), EC 2.7.7.41
   CTP + H+ + 1,2-didodecanoyl-sn-glycerol 3-phosphate → CDP-1,2-didodecanoylglycerol + Diphosphate  (cytosol)
   Genes: WP_000922422.1 or SEEH1565_RS36530

34. CDP-Diacylglycerol pyrophostatase (n-C12:0) (CDAPPA120), EC 3.6.1.26
   CDP-1,2-didodecanoylglycerol + H2O → CMP + 2 H+ + 1,2-didodecanoyl-sn-glycerol 3-phosphate  (cytosol)
   Genes: SEEH1565_RS40095

35. Phosphatidylglycerol synthase (n-C12:0) (PGSA120), EC 2.7.8.5
   CDP-1,2-didodecanoylglycerol + Glycerol 3-phosphate → CMP + H+ + Phosphatidylglycerophosphate (didodecanoyl, n-C12:0)  (cytosol)
   Genes: WP_001160192.1 or SEEH1565_RS31175

36. phosphatidylglycerol phosphate phosphatase (n-C14:0) (PGPP120), EC 3.1.3.27
   H2O + Phosphatidylglycerophosphate (didodecanoyl, n-C12:0) → Phosphatidylglycerol (didodecanoyl, n-C12:0) + phosphate  (cytosol)
   Genes: (WP_000154063.1 or SEEH1565_RS41070) or (WP_000948651.1 or SEEH1565_RS36960)

37. Phosphatidylserine syntase (n-C12:0) (PSSA120), EC 2.7.8.8
   CDP-1,2-didodecanoylglycerol + L-serine → CMP + H+ + phosphatidylserine (didodecanoyl, n-C12:0)  (cytosol)
   Genes: SEEH1565_RS49350

38. Phosphatidylserine decarboxylase (n-C12:0) (PSD120), EC 4.1.1.65
   H+ + phosphatidylserine (didodecanoyl, n-C12:0) → CO2 + phosphatidylethanolamine (didodecanoyl, n-C12:0)  (cytosol)
   Genes: SEEH1565_RS43580

39. Lysophospholipase L1 (2-acylglycerophosphotidate, n-C12:0) (LPLIPAL1A120), EC 3.1.1.5
   1-acyl-sn-glycerol 3-phosphate(2-) + H2O → laurate + Glycerol 3-phosphate + H+  (cytosol)
   Genes: WP_000487686.1 or SEEH1565_RS31405

40. glycerol-3-phosphate acyltransferase (C14:0) (G3PAT140), EC 2.3.1.15
   Glycerol 3-phosphate + Myristoyl-ACP (n-C14:0ACP) → 1-tetradecanoyl-sn-glycerol 3-phosphate + acyl carrier protein  (cytosol)
   Genes: (WP_001272784.1 or SEEH1565_RS35600) or (SEEH1565_RS39270 and SEEH1565_RS38035)

41. 1-tetradecanoyl-sn-glycerol 3-phosphate O-acyltransferase (n-C14:0) (AGPAT140), EC 2.3.1.51
   1-tetradecanoyl-sn-glycerol 3-phosphate + Myristoyl-ACP (n-C14:0ACP) → acyl carrier protein + 1,2-ditetradecanoyl-sn-glycerol 3-phosphate  (cytosol)
   Genes: SEEH1565_RS37865

42. Lysophospholipase L1 (2-acylglycerophosphotidate, n-C14:0) (LPLIPAL1A140), EC 3.1.1.5
   1-tetradecanoyl-sn-glycerol 3-phosphate + H2O → Glycerol 3-phosphate + H+ + tetradecanoate (n-C14:0)  (cytosol)
   Genes: WP_000487686.1 or SEEH1565_RS31405

43. glycerol-3-phosphate acyltransferase (C14:1) (G3PAT141), EC 2.3.1.15
   Glycerol 3-phosphate + cis-tetradec-7-enoyl-[acyl-carrier protein] (n-C14:1) → 1-tetradec-7-enoyl-sn-glycerol 3-phosphate + acyl carrier protein  (cytosol)
   Genes: (SEEH1565_RS35600 or WP_001272784.1) or (SEEH1565_RS38035 and SEEH1565_RS39270)

44. 1-tetradec-7-enoyl-sn-glycerol 3-phosphate O-acyltransferase (n-C14:1) (AGPAT141), EC 2.3.1.51
   1-tetradec-7-enoyl-sn-glycerol 3-phosphate + cis-tetradec-7-enoyl-[acyl-carrier protein] (n-C14:1) → acyl carrier protein + 1,2-ditetradec-7-enoyl-sn-glycerol 3-phosphate  (cytosol)
   Genes: SEEH1565_RS37865

45. CDP-diacylglycerol synthetase (n-C14:1) (DASYN141), EC 2.7.7.41
   CTP + H+ + 1,2-ditetradec-7-enoyl-sn-glycerol 3-phosphate → CDP-1,2-ditetradec-7-enoylglycerol + Diphosphate  (cytosol)
   Genes: SEEH1565_RS36530 or WP_000922422.1

46. CDP-Diacylglycerol pyrophostatase (n-C14:1) (CDAPPA141), EC 3.6.1.26
   CDP-1,2-ditetradec-7-enoylglycerol + H2O → CMP + 2 H+ + 1,2-ditetradec-7-enoyl-sn-glycerol 3-phosphate  (cytosol)
   Genes: SEEH1565_RS40095

47. Phosphatidylglycerol synthase (n-C14:1) (PGSA141), EC 2.7.8.5
   CDP-1,2-ditetradec-7-enoylglycerol + Glycerol 3-phosphate → CMP + H+ + Phosphatidylglycerophosphate (ditetradec-7-enoyl, n-C14:1)  (cytosol)
   Genes: SEEH1565_RS31175 or WP_001160192.1

48. phosphatidylglycerol phosphate phosphatase (n-C14:1) (PGPP141), EC 3.1.3.27
   H2O + Phosphatidylglycerophosphate (ditetradec-7-enoyl, n-C14:1) → Phosphatidylglycerol (ditetradec-7-enoyl, n-C14:1) + phosphate  (cytosol)
   Genes: (SEEH1565_RS41070 or WP_000154063.1) or (SEEH1565_RS36960 or WP_000948651.1)

49. Phosphatidylserine syntase (n-C14:1) (PSSA141), EC 2.7.8.8
   CDP-1,2-ditetradec-7-enoylglycerol + L-serine → CMP + H+ + phosphatidylserine (ditetradec-7-enoyl, n-C14:1)  (cytosol)
   Genes: SEEH1565_RS49350

50. Phosphatidylserine decarboxylase (n-C14:1) (PSD141), EC 4.1.1.65
   H+ + phosphatidylserine (ditetradec-7-enoyl, n-C14:1) → CO2 + phosphatidylethanolamine (ditetradec-7-enoyl, n-C14:1)  (cytosol)
   Genes: SEEH1565_RS43580

51. Lysophospholipase L1 (2-acylglycerophosphotidate, n-C14:1) (LPLIPAL1A141), EC 3.1.1.5
   1-tetradec-7-enoyl-sn-glycerol 3-phosphate + H2O → Glycerol 3-phosphate + H+ + tetradecenoate (n-C14:1)  (cytosol)
   Genes: WP_000487686.1 or SEEH1565_RS31405

52. glycerol-3-phosphate acyltransferase (C16:0) (G3PAT160), EC 2.3.1.15
   Glycerol 3-phosphate + Palmitoyl-ACP (n-C16:0ACP) → 1-hexadecanoyl-sn-glycerol 3-phosphate + acyl carrier protein  (cytosol)
   Genes: (SEEH1565_RS35600 or WP_001272784.1) or (SEEH1565_RS39270 and SEEH1565_RS38035)

53. palmitoyl-1-acylglycerol-3-phosphate O-acyltransferase (ACOAAGPAT160), EC 2.3.1.51
   1-hexadecanoyl-sn-glycerol 3-phosphate + Palmitoyl-CoA (n-C16:0CoA) → CoA + 1,2-dihexadecanoyl-sn-glycerol 3-phosphate  (cytosol)
   Genes: SEEH1565_RS37865

54. CDP-diacylglycerol synthetase (n-C16:0) (DASYN160), EC 2.7.7.41
   CTP + H+ + 1,2-dihexadecanoyl-sn-glycerol 3-phosphate → CDP-1,2-dihexadecanoylglycerol + Diphosphate  (cytosol)
   Genes: WP_000922422.1 or SEEH1565_RS36530

55. CDP-Diacylglycerol pyrophostatase (n-C16:0) (CDAPPA160), EC 3.6.1.26
   CDP-1,2-dihexadecanoylglycerol + H2O → CMP + 2 H+ + 1,2-dihexadecanoyl-sn-glycerol 3-phosphate  (cytosol)
   Genes: SEEH1565_RS40095

56. Phosphatidylglycerol synthase (n-C16:0) (PGSA160), EC 2.7.8.5
   CDP-1,2-dihexadecanoylglycerol + Glycerol 3-phosphate → CMP + H+ + Phosphatidylglycerophosphate (dihexadecanoyl, n-C16:0)  (cytosol)
   Genes: WP_001160192.1 or SEEH1565_RS31175

57. phosphatidylglycerol phosphate phosphatase (n-C16:0) (PGPP160), EC 3.1.3.27
   H2O + Phosphatidylglycerophosphate (dihexadecanoyl, n-C16:0) → Phosphatidylglycerol (dihexadecanoyl, n-C16:0) + phosphate  (cytosol)
   Genes: (SEEH1565_RS41070 or WP_000154063.1) or (SEEH1565_RS36960 or WP_000948651.1)

58. Phosphatidylserine syntase (n-C16:0) (PSSA160), EC 2.7.8.8
   CDP-1,2-dihexadecanoylglycerol + L-serine → CMP + H+ + phosphatidylserine (dihexadecanoyl, n-C16:0)  (cytosol)
   Genes: SEEH1565_RS49350

59. Phosphatidylserine decarboxylase (n-C16:0) (PSD160), EC 4.1.1.65
   H+ + phosphatidylserine (dihexadecanoyl, n-C16:0) → CO2 + phosphatidylethanolamine (dihexadecanoyl, n-C16:0)  (cytosol)
   Genes: SEEH1565_RS43580

60. 1-hexadecanoyl-sn-glycerol 3-phosphate O-acyltransferase (n-C16:0) (AGPAT160), EC 2.3.1.51
   1-hexadecanoyl-sn-glycerol 3-phosphate + Palmitoyl-ACP (n-C16:0ACP) → acyl carrier protein + 1,2-dihexadecanoyl-sn-glycerol 3-phosphate  (cytosol)
   Genes: SEEH1565_RS37865

61. Lysophospholipase L1 (2-acylglycerophosphotidate, n-C16:0) (LPLIPAL1A160), EC 3.1.1.5
   1-hexadecanoyl-sn-glycerol 3-phosphate + H2O → Glycerol 3-phosphate + H+ + Hexadecanoate (n-C16:0)  (cytosol)
   Genes: WP_000487686.1 or SEEH1565_RS31405

62. glycerol-3-phosphate acyltransferase (C16:1) (G3PAT161), EC 2.3.1.15
   Glycerol 3-phosphate + cis-hexadec-9-enoyl-[acyl-carrier protein] (n-C16:1) → 1-hexadec-9-enoyl-sn-glycerol 3-phosphate + acyl carrier protein  (cytosol)
   Genes: (SEEH1565_RS35600 or WP_001272784.1) or (SEEH1565_RS38035 and SEEH1565_RS39270)

63. 1-hexadec-7-enoyl-sn-glycerol 3-phosphate O-acyltransferase (n-C16:1) (AGPAT161), EC 2.3.1.51
   1-hexadec-9-enoyl-sn-glycerol 3-phosphate + cis-hexadec-9-enoyl-[acyl-carrier protein] (n-C16:1) → acyl carrier protein + 1,2-dihexadec-9-enoyl-sn-glycerol 3-phosphate  (cytosol)
   Genes: SEEH1565_RS37865

64. CDP-diacylglycerol synthetase (n-C16:1) (DASYN161), EC 2.7.7.41
   CTP + H+ + 1,2-dihexadec-9-enoyl-sn-glycerol 3-phosphate → CDP-1,2-dihexadec-9-enoylglycerol + Diphosphate  (cytosol)
   Genes: WP_000922422.1 or SEEH1565_RS36530

65. CDP-Diacylglycerol pyrophostatase (n-C16:1) (CDAPPA161), EC 3.6.1.26
   CDP-1,2-dihexadec-9-enoylglycerol + H2O → CMP + 2 H+ + 1,2-dihexadec-9-enoyl-sn-glycerol 3-phosphate  (cytosol)
   Genes: SEEH1565_RS40095

66. Phosphatidylglycerol synthase (n-C16:1) (PGSA161), EC 2.7.8.5
   CDP-1,2-dihexadec-9-enoylglycerol + Glycerol 3-phosphate → CMP + H+ + Phosphatidylglycerophosphate (dihexadec-9-enoyl, n-C16:1)  (cytosol)
   Genes: SEEH1565_RS31175 or WP_001160192.1

67. phosphatidylglycerol phosphate phosphatase (n-C16:1) (PGPP161), EC 3.1.3.27
   H2O + Phosphatidylglycerophosphate (dihexadec-9-enoyl, n-C16:1) → Phosphatidylglycerol (dihexadec-9-enoyl, n-C16:1) + phosphate  (cytosol)
   Genes: (SEEH1565_RS41070 or WP_000154063.1) or (WP_000948651.1 or SEEH1565_RS36960)

68. Phosphatidylserine syntase (n-C16:1) (PSSA161), EC 2.7.8.8
   CDP-1,2-dihexadec-9-enoylglycerol + L-serine → CMP + H+ + phosphatidylserine (dihexadec-9-enoyl, n-C16:1)  (cytosol)
   Genes: SEEH1565_RS49350

69. Phosphatidylserine decarboxylase (n-C16:1) (PSD161), EC 4.1.1.65
   H+ + phosphatidylserine (dihexadec-9-enoyl, n-C16:1) → CO2 + phosphatidylethanolamine (dihexadec-9enoyl, n-C16:1)  (cytosol)
   Genes: SEEH1565_RS43580

70. Lysophospholipase L1 (2-acylglycerophosphotidate, n-C16:1) (LPLIPAL1A161), EC 3.1.1.5
   1-hexadec-9-enoyl-sn-glycerol 3-phosphate + H2O → Glycerol 3-phosphate + H+ + Hexadecenoate (n-C16:1)  (cytosol)
   Genes: SEEH1565_RS31405 or WP_000487686.1

71. glycerol-3-phosphate acyltransferase (C18:0) (G3PAT180), EC 2.3.1.15
   Glycerol 3-phosphate + Octadecanoyl-ACP (n-C18:0ACP) → 1-octadecanoyl-sn-glycerol 3-phosphate + acyl carrier protein  (cytosol)
   Genes: (WP_001272784.1 or SEEH1565_RS35600) or (SEEH1565_RS38035 and SEEH1565_RS39270)

72. stearoyl-1-acylglycerol-3-phosphate O-acyltransferase (ACOAAGPAT180), EC 2.3.1.51
   1-octadecanoyl-sn-glycerol 3-phosphate + Stearoyl-CoA (n-C18:0CoA) → CoA + 1,2-dioctadecanoyl-sn-glycerol 3-phosphate  (cytosol)
   Genes: SEEH1565_RS37865

73. CDP-diacylglycerol synthetase (n-C18:0) (DASYN180), EC 2.7.7.41
   CTP + H+ + 1,2-dioctadecanoyl-sn-glycerol 3-phosphate → CDP-1,2-dioctadecanoylglycerol + Diphosphate  (cytosol)
   Genes: SEEH1565_RS36530 or WP_000922422.1

74. CDP-Diacylglycerol pyrophostatase (n-C18:0) (CDAPPA180), EC 3.6.1.26
   CDP-1,2-dioctadecanoylglycerol + H2O → CMP + 2 H+ + 1,2-dioctadecanoyl-sn-glycerol 3-phosphate  (cytosol)
   Genes: SEEH1565_RS40095

75. Phosphatidylglycerol synthase (n-C18:0) (PGSA180), EC 2.7.8.5
   CDP-1,2-dioctadecanoylglycerol + Glycerol 3-phosphate → CMP + H+ + Phosphatidylglycerophosphate (dioctadecanoyl, n-C18:0)  (cytosol)
   Genes: SEEH1565_RS31175 or WP_001160192.1

76. phosphatidylglycerol phosphate phosphatase (n-C18:0) (PGPP180), EC 3.1.3.27
   H2O + Phosphatidylglycerophosphate (dioctadecanoyl, n-C18:0) → Phosphatidylglycerol (dioctadecanoyl, n-C18:0) + phosphate  (cytosol)
   Genes: (WP_000154063.1 or SEEH1565_RS41070) or (SEEH1565_RS36960 or WP_000948651.1)

77. Phosphatidylserine syntase (n-C18:0) (PSSA180), EC 2.7.8.8
   CDP-1,2-dioctadecanoylglycerol + L-serine → CMP + H+ + phosphatidylserine (dioctadecanoyl, n-C18:0)  (cytosol)
   Genes: SEEH1565_RS49350

78. Phosphatidylserine decarboxylase (n-C18:0) (PSD180), EC 4.1.1.65
   H+ + phosphatidylserine (dioctadecanoyl, n-C18:0) → CO2 + phosphatidylethanolamine (dioctadecanoyl, n-C18:0)  (cytosol)
   Genes: SEEH1565_RS43580

79. 1-octadecanoyl-sn-glycerol 3-phosphate O-acyltransferase (n-C18:0) (AGPAT180), EC 2.3.1.51
   1-octadecanoyl-sn-glycerol 3-phosphate + Octadecanoyl-ACP (n-C18:0ACP) → acyl carrier protein + 1,2-dioctadecanoyl-sn-glycerol 3-phosphate  (cytosol)
   Genes: SEEH1565_RS37865

80. Lysophospholipase L1 (2-acylglycerophosphotidate, n-C18:0) (LPLIPAL1A180), EC 3.1.1.5
   1-octadecanoyl-sn-glycerol 3-phosphate + H2O → Glycerol 3-phosphate + H+ + octadecanoate (n-C18:0)  (cytosol)
   Genes: SEEH1565_RS31405 or WP_000487686.1

81. glycerol-3-phosphate acyltransferase (C18:1) (G3PAT181), EC 2.3.1.15
   Glycerol 3-phosphate + cis-octadec-11-enoyl-[acyl-carrier protein] (n-C18:1) → 1-octadec-11-enoyl-sn-glycerol 3-phosphate + acyl carrier protein  (cytosol)
   Genes: (SEEH1565_RS35600 or WP_001272784.1) or (SEEH1565_RS39270 and SEEH1565_RS38035)

82. 1-octadec-7-enoyl-sn-glycerol 3-phosphate O-acyltransferase (n-C18:1) (AGPAT181), EC 2.3.1.51
   1-octadec-11-enoyl-sn-glycerol 3-phosphate + cis-octadec-11-enoyl-[acyl-carrier protein] (n-C18:1) → acyl carrier protein + 1,2-dioctadec-11-enoyl-sn-glycerol 3-phosphate  (cytosol)
   Genes: SEEH1565_RS37865

83. CDP-diacylglycerol synthetase (n-C18:1) (DASYN181), EC 2.7.7.41
   CTP + H+ + 1,2-dioctadec-11-enoyl-sn-glycerol 3-phosphate → CDP-1,2-dioctadec-11-enoylglycerol + Diphosphate  (cytosol)
   Genes: WP_000922422.1 or SEEH1565_RS36530

84. CDP-Diacylglycerol pyrophostatase (n-C18:1) (CDAPPA181), EC 3.6.1.26
   CDP-1,2-dioctadec-11-enoylglycerol + H2O → CMP + 2 H+ + 1,2-dioctadec-11-enoyl-sn-glycerol 3-phosphate  (cytosol)
   Genes: SEEH1565_RS40095

85. Phosphatidylglycerol synthase (n-C18:1) (PGSA181), EC 2.7.8.5
   CDP-1,2-dioctadec-11-enoylglycerol + Glycerol 3-phosphate → CMP + H+ + Phosphatidylglycerophosphate (dioctadec-11-enoyl, n-C18:1)  (cytosol)
   Genes: SEEH1565_RS31175 or WP_001160192.1

86. phosphatidylglycerol phosphate phosphatase (n-C18:1) (PGPP181), EC 3.1.3.27
   H2O + Phosphatidylglycerophosphate (dioctadec-11-enoyl, n-C18:1) → Phosphatidylglycerol (dioctadec-11-enoyl, n-C18:1) + phosphate  (cytosol)
   Genes: (WP_000154063.1 or SEEH1565_RS41070) or (WP_000948651.1 or SEEH1565_RS36960)

87. Phosphatidylserine syntase (n-C18:1) (PSSA181), EC 2.7.8.8
   CDP-1,2-dioctadec-11-enoylglycerol + L-serine → CMP + H+ + phosphatidylserine (dioctadec-11-enoyl, n-C18:1)  (cytosol)
   Genes: SEEH1565_RS49350

88. Phosphatidylserine decarboxylase (n-C18:1) (PSD181), EC 4.1.1.65
   H+ + phosphatidylserine (dioctadec-11-enoyl, n-C18:1) → CO2 + phosphatidylethanolamine (dioctadec-11-enoyl, n-C18:1)  (cytosol)
   Genes: SEEH1565_RS43580

89. Lysophospholipase L1 (2-acylglycerophosphotidate, n-C18:1) (LPLIPAL1A181), EC 3.1.1.5
   1-octadec-11-enoyl-sn-glycerol 3-phosphate + H2O → Glycerol 3-phosphate + H+ + octadecenoate (n-C18:1)  (cytosol)
   Genes: SEEH1565_RS31405 or WP_000487686.1

90. anteisopentadecanoyl-glycerol-3-phosphate O-acyltransferase (G3PATAI15), EC 2.3.1.15
   fa4coa,Anteiso-C15:0 CoA Anteisopentadecanoyl-CoA + Glycerol 3-phosphate + H+ → 1-anteisopentadecanoyl-sn-glycerol 3-phosphate (12-methyl-tetradecanoyl, anteiso-C15) + CoA  (cytosol)
   Genes: (WP_001272784.1 or SEEH1565_RS35600) or (SEEH1565_RS39270 and SEEH1565_RS38035)

91. anteisopentadecanoyl-1-acylglycerol-3-phosphate O-acyltransferase (ACOAAGPATAI15), EC 2.3.1.51
   1-anteisopentadecanoyl-sn-glycerol 3-phosphate (12-methyl-tetradecanoyl, anteiso-C15) + fa4coa,Anteiso-C15:0 CoA Anteisopentadecanoyl-CoA → CoA + H+ + 1,2-dianteisopentadecanoyl-sn-glycerol 3-phosphate (12-methyl-tetradecanoyl, anteiso-C15)  (cytosol)
   Genes: SEEH1565_RS37865

92. anteisopentadecanoyl-phosphatidate cytidylyltransferase (DASYNAI15), EC 2.7.7.41
   CTP + H+ + 1,2-dianteisopentadecanoyl-sn-glycerol 3-phosphate (12-methyl-tetradecanoyl, anteiso-C15) → CDP-1,2-dianteisopentadecanoylglycerol (12-methyl-tetradecanoyl, anteiso-C15) + Diphosphate  (cytosol)
   Genes: SEEH1565_RS36530 or WP_000922422.1

93. anteisopentadecanoyl-CDPdiacylglycerolsn-glycerol-3-phosphate 3-phosphatidyltransferase (PGSAAI15), EC 2.7.8.5
   CDP-1,2-dianteisopentadecanoylglycerol (12-methyl-tetradecanoyl, anteiso-C15) + Glycerol 3-phosphate → CMP + H+ + Phosphatidylglycerophosphate (12-methyl-tetradecanoyl, anteiso-C15)  (cytosol)
   Genes: WP_001160192.1 or SEEH1565_RS31175

94. anteisopentadecanoyl-Phosphatidylglycerophosphate phosphohydrolase (PGPPAI15), EC 3.1.3.27
   H2O + Phosphatidylglycerophosphate (12-methyl-tetradecanoyl, anteiso-C15) → Phosphatidylglycerol (12-methyl-tetradecanoyl, anteiso-C15) + phosphate  (cytosol)
   Genes: (SEEH1565_RS41070 or WP_000154063.1) or (SEEH1565_RS36960 or WP_000948651.1)

95. anteisopentadecanoyl-CDPdiacylglycerol-serine O-phosphatidyltransferase (PSSAAI15), EC 2.7.8.8
   CDP-1,2-dianteisopentadecanoylglycerol (12-methyl-tetradecanoyl, anteiso-C15) + L-serine → CMP + H+ + Phosphatidylserine (12-methyl-tetradecanoyl, anteiso-C15)  (cytosol)
   Genes: SEEH1565_RS49350

96. anteisopentadecanoyl-phosphatidylserine decarboxylase (PSDAI15), EC 4.1.1.65
   H+ + Phosphatidylserine (12-methyl-tetradecanoyl, anteiso-C15) → CO2 + Phosphatidylethanolamine (12-methyl-tetradecanoyl, anteiso-C15)  (cytosol)
   Genes: SEEH1565_RS43580

97. anteisoheptadecanoyl-glycerol-3-phosphate O-acyltransferase (G3PATAI17), EC 2.3.1.15
   fa12coa,Anteiso-C17:0 CoA Anteisoheptadecanoyl-CoA + Glycerol 3-phosphate → 1-anteisoheptadecanoyl-sn-glycerol 3-phosphate (14-methyl-hexadecanoyl, anteiso-C17) + CoA  (cytosol)
   Genes: (WP_001272784.1 or SEEH1565_RS35600) or (SEEH1565_RS38035 and SEEH1565_RS39270)

98. anteisoheptadecanoyl-1-acylglycerol-3-phosphate O-acyltransferase (ACOAAGPATAI17), EC 2.3.1.51
   1-anteisoheptadecanoyl-sn-glycerol 3-phosphate (14-methyl-hexadecanoyl, anteiso-C17) + fa12coa,Anteiso-C17:0 CoA Anteisoheptadecanoyl-CoA → CoA + 1,2-dianteisoheptadecanoyl-sn-glycerol 3-phosphate (14-methyl-hexadecanoyl, anteiso-C17)  (cytosol)
   Genes: SEEH1565_RS37865

99. anteisoheptadecanoyl-phosphatidate cytidylyltransferase (DASYNAI17), EC 2.7.7.41
   CTP + H+ + 1,2-dianteisoheptadecanoyl-sn-glycerol 3-phosphate (14-methyl-hexadecanoyl, anteiso-C17) → CDP-1,2-dianteisoheptadecanoylglycerol (14-methyl-hexadecanoyl, anteiso-C17) + Diphosphate  (cytosol)
   Genes: WP_000922422.1 or SEEH1565_RS36530

100. anteisoheptadecanoyl-CDPdiacylglycerolsn-glycerol-3-phosphate 3-phosphatidyltransferase (PGSAAI17), EC 2.7.8.5
   CDP-1,2-dianteisoheptadecanoylglycerol (14-methyl-hexadecanoyl, anteiso-C17) + Glycerol 3-phosphate → CMP + H+ + Phosphatidylglycerophosphate (14-methyl-hexadecanoyl, anteiso-C17)  (cytosol)
   Genes: WP_001160192.1 or SEEH1565_RS31175

101. anteisoheptadecanoyl-Phosphatidylglycerophosphate phosphohydrolase (PGPPAI17), EC 3.1.3.27
   H2O + Phosphatidylglycerophosphate (14-methyl-hexadecanoyl, anteiso-C17) → Phosphatidylglycerol (14-methyl-hexadecanoyl, anteiso-C17) + phosphate  (cytosol)
   Genes: (WP_000154063.1 or SEEH1565_RS41070) or (WP_000948651.1 or SEEH1565_RS36960)

102. anteisoheptadecanoyl-CDPdiacylglycerol-serine O-phosphatidyltransferase (PSSAAI17), EC 2.7.8.8
   CDP-1,2-dianteisoheptadecanoylglycerol (14-methyl-hexadecanoyl, anteiso-C17) + L-serine → CMP + H+ + Phosphatidylserine (14-methyl-hexadecanoyl, anteiso-C17)  (cytosol)
   Genes: SEEH1565_RS49350

103. anteisoheptadecanoyl-phosphatidylserine decarboxylase (PSDAI17), EC 4.1.1.65
   H+ + Phosphatidylserine (14-methyl-hexadecanoyl, anteiso-C17) → CO2 + Phosphatidylethanolamine (14-methyl-hexadecanoyl, anteiso-C17)  (cytosol)
   Genes: SEEH1565_RS43580